MetaCyc:vitamin E biosynthesis (tocopherols) in an organism or community that the file does not name
Subsystem of Model Exported from COBRA Toolbox (emilpaulitz/PCM), a genome-scale metabolic model of an organism or community that the file does not name. It holds 7 reactions and 6 genes.

1. 4-hydroxyphenylpyruvate:oxygen oxidoreductase (hydroxylating,decarboxylating); 1.13.11.27
   O2, oxygen + 3-(4-Hydroxyphenyl)pyruvate → CO2, carbon dioxide + Homogentisate  (chloroplast)
   Genes: AT1G06570

2. phytyl-diphosphate:homogentisate phytyltransferase (decarboxylating), EC 2.5.1.115
   [PR010401] Phytyl_diphosphate + Homogentisate → CO2, carbon dioxide + Diphosphate, Pyrophosphate + 2-Methyl-6-phytylquinol  (chloroplast)
   Genes: LOC101263529
   Note: Imported from aragem model, gpr from Uniprot

3. S-adenosyl-L-methionine:2-methyl-6-phytyl-1,4-benzoquinol C3-methyltransferase, EC 2.1.1.295
   S-Adenosylmethionine + 2-Methyl-6-phytylquinol ⇌ Adenosylhomocysteine + H+, proton + 2,3-Dimethyl-5-phytylquinol  (chloroplast)
   Genes: LOC101255662 or LOC101267644

4. gamma-tocopherol lyase (decyclizing), EC 5.5.1.24
   2,3-Dimethyl-5-phytylquinol ⇌ gamma-Tocopherol  (chloroplast)
   Genes: LOC101263925

5. S-adenosyl-L-methionine:gamma-tocopherol 5-O-methyltransferase, EC 2.1.1.95
   S-Adenosylmethionine + gamma-Tocopherol → Adenosylhomocysteine + H+, proton + alpha-Tocopherol  (chloroplast)
   Genes: TMT
   Note: Imported from aragem model, gpr from Uniprot

6. delta-tocopherol lyase (decyclizing), EC 5.5.1.24
   2-Methyl-6-phytylquinol ⇌ delta-Tocopherol  (chloroplast)
   Genes: LOC101263925

7. S-adenosyl-L-methionine:delta-tocopherol 5-O-methyltransferase, EC 2.1.1.95
   S-Adenosylmethionine + delta-Tocopherol → Adenosylhomocysteine + H+, proton + beta-Tocopherol  (chloroplast)
   Genes: TMT
   Note: Imported from aragem model, gpr from Uniprot

Genes: TMT, LOC101263529, LOC101255662, LOC101267644, LOC101263925, AT1G06570